ecoli_k12 (kshitijtandon/fisabio-gapseq-workshop): L-methionine biosynthesis I
Organism: an organism or community that the file does not name
20 reactions and 6 genes.

1. Succinyl-CoA:L-homoserine O-succinyltransferase (rxn01304_c0), EC 2.3.1.46
   Succinyl-CoA + L-Homoserine → CoA + O-Succinyl-L-homoserine  (cytosol)
   Genes: NP_418437.1

2. O-Succinyl-L-homoserine succinate-lyase (adding cysteine) (rxn01816_c0), EC 2.5.1.48
   H+ + Succinate + Cystathionine ⇌ L-Cysteine + O-Succinyl-L-homoserine  (cytosol)
   Genes: NP_418374.1

3. L-Cysteine hydrogen-sulfide-lyase (deaminating; pyruvate-forming) (rxn00566_c0), EC 4.4.1.13, 4.4.1.6, 4.4.1.8
   H2O + L-Cysteine → H+ + Pyruvate + NH3 + H2S  (cytosol)
   Genes: NP_416139.1 or NP_417481.1 or NP_418374.1

4. L-Cystine L-Cysteine-lyase (deaminating) (rxn01735_c0), EC 4.4.1.13, 4.4.1.6, 4.4.1.8
   H2O + L-Cystine ⇌ Pyruvate + NH3 + Thiocysteine  (cytosol)
   Genes: NP_416139.1 or NP_417481.1 or NP_418374.1

5. O4-succinyl-L-homoserine:hydrogen sulfide S-(3-amino-3-carboxypropyl)transferase (rxn05957_c0), EC 2.5.1.48
   H2S + O-Succinyl-L-homoserine ⇌ Succinate + Homocysteine  (cytosol)
   Genes: NP_418374.1

6. O4-succinyl-L-homoserine:L-selenocysteine Se-(3-amino-3-carboxypropyl)transferase (rxn03383_c0), EC 2.5.1.48
   Selenocysteine + O-Succinylhomoserine ⇌ H+ + Succinate + Selenocystathionine  (cytosol)
   Genes: NP_418374.1

7. O-Succinyl-L-homoserine succinate-lyase (adding cysteine) (rxn15395_c0), EC 2.5.1.48
   L-Cysteine + O-Succinyl-L-homoserine ⇌ H+ + Succinate + (2R)-2-azaniumyl-4-{[(2R)-2-azaniumyl-2-carboxylatoethyl]sulfanyl}butanoate  (cytosol)
   Genes: NP_418374.1

8. L-cystathionine L-homocysteine-lyase (deaminating; pyruvate-forming) (rxn15166_c0), EC 4.4.1.13, 4.4.1.6, 4.4.1.8
   H2O + (2R)-2-azaniumyl-4-{[(2R)-2-azaniumyl-2-carboxylatoethyl]sulfanyl}butanoate → Pyruvate + NH3 + Homocysteine  (cytosol)
   Genes: NP_416139.1 or NP_417481.1 or NP_418374.1

9. 5-Methyltetrahydrofolate:L-homocysteine S-methyltransferase (rxn00693_c0), EC 2.1.1.13
   Homocysteine + 5-Methyltetrahydrofolate → L-Methionine + Tetrahydrofolate  (cytosol)
   Genes: NP_418443.1

10. 5-Methyltetrahydropteroyltri-L-glutamate:L-homocysteine S-methyltransferase (rxn03052_c0), EC 2.1.1.14
   Homocysteine + 5-Methyltetrahydropteroyltri-L-glutamate → L-Methionine + Tetrahydropteroyltri-L-glutamate  (cytosol)
   Genes: NP_418273.1

11. 5-methyltetrahydropteroyltri-L-glutamate:L-selenohomocysteine Se-methyltransferase (rxn16206_c0), EC 2.1.1.14
   5-Methyltetrahydropteroyltri-L-glutamate + Selenohomocysteine ⇌ Tetrahydropteroyltri-L-glutamate + Selenomethionine  (cytosol)
   Genes: NP_418273.1 or NP_418443.1

12. Selenocystathionine L-homocysteine-lyase (deaminating) (rxn03379_c0), EC 4.4.1.13, 4.4.1.6, 4.4.1.8
   H2O + Selenocystathionine → Pyruvate + NH3 + Selenohomocysteine  (cytosol)
   Genes: NP_416139.1 or NP_417481.1 or NP_418374.1

13. O-Acetylhomoserine succinate-lyase (adding cysteine) (rxn03382_c0), EC 2.5.1.48
   Selenocysteine + O-Acetylhomoserine ⇌ H+ + Acetate + Selenocystathionine  (cytosol)
   Genes: NP_418374.1

14. O-Acetyl-L-homoserine succinate-lyase (adding cysteine) (rxn02302_c0), EC 2.5.1.48
   O-Acetyl-L-homoserine + L-Cysteine ⇌ H+ + Acetate + Cystathionine  (cytosol)
   Genes: NP_418374.1

15. Cystathionine L-homocysteine-lyase (deaminating) (rxn00950_c0), EC 4.4.1.13, 4.4.1.6, 4.4.1.8
   H2O + Cystathionine → Pyruvate + NH3 + Homocysteine  (cytosol)
   Genes: NP_416139.1 or NP_417481.1 or NP_418374.1

16. O-phosphorylhomoserine:selenocysteine Se-(3-amino-3-carboxypropyl)transferase (rxn06820_c0), EC 2.5.1.48
   Selenocysteine + O-Phosphorylhomoserine ⇌ Phosphate + H+ + Selenocystathionine  (cytosol)
   Genes: NP_418374.1

17. O-succinylhomoserine lyase (methanethiol) (rxn09948_c0), EC 2.5.1.48
   MTTL + O-Succinyl-L-homoserine → H+ + L-Methionine + Succinate  (cytosol)
   Genes: NP_418374.1

18. S-Alkyl-L-cysteine alkylthiol-lyase (deaminating) (rxn06282_c0), EC 4.4.1.13, 4.4.1.6, 4.4.1.8
   H2O + H+ + S-Alkyl-L-cysteine → Pyruvate + NH3 + Alkyl thiol  (cytosol)
   Genes: NP_416139.1 or NP_417481.1 or NP_418374.1

19. RS-CH2-CH(NH3+)COO- thiol-lyase (deaminating) (rxn06404_c0), EC 4.4.1.13, 4.4.1.6, 4.4.1.8
   H2O + H+ + S-Aryl-L-cysteine → Pyruvate + NH3 + RSH  (cytosol)
   Genes: NP_416139.1 or NP_417481.1 or NP_418374.1

20. O-phosphorylhomoserine:selenocysteine Se-(3-amino-3-carboxypropyl)transferase (rxn15500_c0), EC 2.5.1.48
   O-Phospho-L-homoserine + Selenocysteine → Phosphate + Selenocystathionine  (cytosol)
   Genes: NP_418374.1